iML1515_NMN_GAPN_anaerobic (SystemsBioinformatics/CatProductsAnalysis): Oxidative Phosphorylation
Organism: Escherichia coli str. K-12 substr. MG1655
52 reactions and 103 genes.
The model file names no subsystems; reactions are grouped by the subsystem or pathway that their identifiers have in BiGG, VMH, KEGG or MetaCyc, so a group may be only a fragment of its pathway.

- Glycerol 3-phosphate + Ubiquinone-8 → Dihydroxyacetone phosphate + Ubiquinol-8 in the cytosol. Glycerol-3-phosphate dehydrogenase (ubiquinone-8), encoded by (glpC [b2243] and glpB [b2242] and glpA [b2241]) or glpD [b3426].
- Gamma-butyrobetainyl-CoA + L-Carnitine ⇌ L-Carnitinyl-CoA + Gamma-butyrobetaine in the cytosol. Gamma-butyrobetainyl-CoA: carnitine CoA transferase (EC 2.8.3.21), encoded by caiB [b0038].
- L-Carnitine + Crotonobetainyl-CoA ⇌ L-Carnitinyl-CoA + Crotonobetaine in the cytosol. Crotonobetainyl-CoA: carnitine CoA transferase (EC 2.8.3.21), encoded by caiB [b0038].
- L-Carnitinyl-CoA ⇌ Crotonobetainyl-CoA + H2O in the cytosol. Carnityl-CoA dehydratse (EC 4.2.1.149), encoded by caiD [b0036].
- L-Carnitinyl-CoA ⇌ D-carnitinyl-CoA in the cytosol. Carnitine-CoA racemase (EC 5.1.1), encoded by caiD [b0036].
- ATP + Coenzyme A + Crotonobetaine → ADP + Crotonobetainyl-CoA + Phosphate in the cytosol. Crotonobetaine-CoA Ligase, encoded by caiC [b0037].
- H+ + Nicotinamide adenine dinucleotide phosphate - reduced + Oxidized thioredoxin → Nicotinamide adenine dinucleotide phosphate + Reduced thioredoxin in the cytosol. Thioredoxin reductase (NADPH) (EC 1.8.1.9, 1.6.4.5), encoded by (trxB [b0888] and trxA [b3781]) or (trxC [b2582] and trxB [b0888]).
- Nicotinamide adenine dinucleotide + Nicotinamide adenine dinucleotide phosphate - reduced → Nicotinamide adenine dinucleotide - reduced + Nicotinamide adenine dinucleotide phosphate in the cytosol. NAD transhydrogenase (EC 1.6.1.3, 1.6.1.2, 1.6.1.1), encoded by sthA [b3962].
- H+ + Nicotinamide adenine dinucleotide - reduced + Ubiquinone-8 → Nicotinamide adenine dinucleotide + Ubiquinol-8 in the cytosol. NADH dehydrogenase (ubiquinone-8 ), encoded by ndh [b1109] or kefF [b0046] or yieF [b3713] or wrbA [b1004].
- 2 H+ [periplasm] + Nicotinamide adenine dinucleotide - reduced [cytosol] + Nicotinamide adenine dinucleotide phosphate [cytosol] → 2 H+ [cytosol] + Nicotinamide adenine dinucleotide [cytosol] + Nicotinamide adenine dinucleotide phosphate - reduced [cytosol]. NAD(P) transhydrogenase (periplasm) (EC 1.6.1.1), encoded by pntB [b1602] and pntA [b1603].
- ADP [cytosol] + 4 H+ [periplasm] + Phosphate [cytosol] ⇌ ATP [cytosol] + H2O [cytosol] + 3 H+ [cytosol]. ATP synthase (four protons for one ATP) (periplasm) (EC 3.6.3.14), encoded by (atpI [b3739] and (atpC [b3731] and atpG [b3733] and atpH [b3735] and atpA [b3734] and atpD [b3732]) and (atpB [b3738] and atpF [b3736] and atpE [b3737])) or ((atpC [b3731] and atpG [b3733] and atpH [b3735] and atpA [b3734] and atpD [b3732]) and (atpB [b3738] and atpF [b3736] and atpE [b3737])).
- D-Glucose [periplasm] + H2O [periplasm] + Ubiquinone-8 [cytosol] → D-Gluconate [periplasm] + H+ [periplasm] + Ubiquinol-8 [cytosol]. Glucose dehydrogenase (ubiquinone-8 as acceptor) (periplasm), encoded by gcd [b0124] or yliI [b0837].
- 2 H+ [cytosol] + 0.5 O2 [cytosol] + Ubiquinol-8 [cytosol] → H2O [cytosol] + 2 H+ [periplasm] + Ubiquinone-8 [cytosol]. Cytochrome oxidase bd (ubiquinol-8: 2 protons) (periplasm), encoded by (appC [b0978] and appB [b0979]) or (cydB [b0734] and cydA [b0733] and cydX [b4515]).
- L-Lactate + Ubiquinone-8 → Pyruvate + Ubiquinol-8 in the cytosol. L-Lactate dehydrogenase (ubiquinone) (EC 1.1.2.3), encoded by (ykgG [b0308] and ykgE [b0306] and ykgF [b0307]) or lldD [b3605].
- H2O + Pyruvate + Ubiquinone-8 → Acetate + CO2 + Ubiquinol-8 in the cytosol. Pyruvate oxidase, encoded by poxB [b0871].
- H+ + Nicotinamide adenine dinucleotide phosphate - reduced + Ubiquinone-8 → Nicotinamide adenine dinucleotide phosphate + Ubiquinol-8 in the cytosol. NADPH Quinone Reductase (Ubiquinone-8), encoded by mdaB [b3028].
- ATP + Diphosphate → ADP + Inorganic triphosphate in the cytosol. Polyphosphate kinase, encoded by ppk [b2501].
- ATP + Phosphate → ADP + Diphosphate in the cytosol. Polyphosphate kinase, encoded by ppk [b2501].
- 2 H+ [cytosol] + Nitrate [cytosol] + Ubiquinol-8 [cytosol] → H2O [cytosol] + 2 H+ [periplasm] + Nitrite [cytosol] + Ubiquinone-8 [cytosol]. Nitrate reductase (Ubiquinol-8) (periplasm), encoded by (narY [b1467] and narZ [b1468] and narW [b1466] and narV [b1465]) or (narG [b1224] and narI [b1227] and narJ [b1226] and narH [b1225]).
- 5 H+ + 3 Nicotinamide adenine dinucleotide - reduced + Nitrite → 2 H2O + 3 Nicotinamide adenine dinucleotide + Ammonium in the cytosol. Nitrite Reductase (NADH) (EC 1.7.1.4, 1.7.1.15), encoded by nirD [b3366] and nirB [b3365].
- D-Lactate + Ubiquinone-8 → Pyruvate + Ubiquinol-8 in the cytosol. D-lactate dehydrogenase, encoded by dld [b2133]. Closed in the default model.
- 2 O2 + Ubiquinol-8 → 2 H+ + 2 Superoxide anion + Ubiquinone-8 in the cytosol. Quinol monooxygenase (Ubiquinol-8), encoded by ygiN [b3029].
- Hydrogen [cytosol] + 2 H+ [cytosol] + Ubiquinone-8 [cytosol] → 2 H+ [periplasm] + Ubiquinol-8 [cytosol]. Hydrogenase (ubiquinone-8: 2 protons) (periplasm), encoded by (hyaB [b0973] and hyaC [b0974] and hyaA [b0972]) or (hybC [b2994] and hybO [b2997] and hybA [b2996] and hybB [b2995]) or (hycD [b2722] and hycC [b2723] and hycB [b2724] and hycF [b2720] and hycE [b2721] and hycG [b2719]).
- 4 H+ [cytosol] + 0.5 O2 [cytosol] + Ubiquinol-8 [cytosol] → H2O [cytosol] + 4 H+ [periplasm] + Ubiquinone-8 [cytosol]. Cytochrome oxidase bo3 (ubiquinol-8: 4 protons) (periplasm), encoded by cyoA [b0432] and cyoB [b0431] and cyoD [b0429] and cyoC [b0430].
- Ubiquinone-8 + Succinate → Fumarate + Ubiquinol-8 in the cytosol. Succinate dehydrogenase (irreversible), encoded by sdhC [b0721] and sdhD [b0722] and sdhA [b0723] and sdhB [b0724].
- 4 H+ [cytosol] + Nicotinamide adenine dinucleotide - reduced [cytosol] + Ubiquinone-8 [cytosol] → 3 H+ [periplasm] + Nicotinamide adenine dinucleotide [cytosol] + Ubiquinol-8 [cytosol]. NADH dehydrogenase (ubiquinone-8 & 3 protons) (periplasm) (EC 1.6.5.3), encoded by nuoK [b2279] and nuoM [b2277] and nuoF [b2284] and nuoH [b2282] and nuoL [b2278] and nuoA [b2288] and nuoN [b2276] and nuoB [b2287] and nuoG [b2283] and nuoI [b2281] and nuoC [b2286] and nuoJ [b2280] and nuoE [b2285].
- ATP + Coenzyme A + D-Carnitine → ADP + D-carnitinyl-CoA + Phosphate in the cytosol. D-Carnitine-CoA Ligase, encoded by caiC [b0037].
- ATP + Coenzyme A + L-Carnitine → ADP + L-Carnitinyl-CoA + Phosphate in the cytosol. Carnitine-CoA Ligase, encoded by caiC [b0037].
- Formate [periplasm] + 2 H+ [cytosol] + Ubiquinone-8 [cytosol] → CO2 [periplasm] + H+ [periplasm] + Ubiquinol-8 [cytosol]. Formate dehydrogenase (quinone-8) (periplasm), encoded by (fdoH [b3893] and fdoG [b3894] and fdoI [b3892]) or (fdnG [b1474] and fdnI [b1476] and fdnH [b1475]).
- 2-Demethylmenaquinone 8 + Glycerol 3-phosphate → 2-Demethylmenaquinol 8 + Dihydroxyacetone phosphate in the cytosol. Glycerol-3-phosphate dehydrogenase (demethylmenaquinone-8) (EC 1.1.99.5), encoded by glpC [b2243] and glpB [b2242] and glpA [b2241].
- 2-Demethylmenaquinol 8 + H+ + Trimethylamine N-oxide → 2-Demethylmenaquinone 8 + H2O + Trimethylamine in the cytosol. Trimethylamine N-oxide reductase (demethylmenaquinol 8), encoded by dmsB [b0895] and dmsC [b0896] and dmsA [b0894].
- 2-Demethylmenaquinone 8 + H+ + Nicotinamide adenine dinucleotide - reduced → 2-Demethylmenaquinol 8 + Nicotinamide adenine dinucleotide in the cytosol. NADH dehydrogenase (demethylmenaquinone-8 & 0 protons), encoded by ndh [b1109] or wrbA [b1004] or kefF [b0046] or yieF [b3713].
- 2-Demethylmenaquinol 8 + Dimethyl sulfoxide → 2-Demethylmenaquinone 8 + Dimethyl sulfide + H2O in the cytosol. Dimethyl sulfoxide reductase (Demethylmenaquinol 8), encoded by dmsB [b0895] and dmsC [b0896] and dmsA [b0894].
- 2-Demethylmenaquinone 8 + H+ + Nicotinamide adenine dinucleotide phosphate - reduced → 2-Demethylmenaquinol 8 + Nicotinamide adenine dinucleotide phosphate in the cytosol. NADPH Quinone Reductase (2-Demethylmenaquinone-8), encoded by mdaB [b3028].
- 2-Demethylmenaquinol 8 [cytosol] + H+ [periplasm] + Trimethylamine N-oxide [periplasm] → 2-Demethylmenaquinone 8 [cytosol] + H2O [periplasm] + Trimethylamine [periplasm]. Trimethylamine N-oxide reductase (demethylmenaquinol 8) (periplasm), encoded by (torA [b0997] and torC [b0996]) or (torZ [b1872] and torY [b1873]).
- 2-Demethylmenaquinone 8 [cytosol] + Hydrogen [cytosol] + 2 H+ [cytosol] → 2-Demethylmenaquinol 8 [cytosol] + 2 H+ [periplasm]. Hydrogenase (Demethylmenaquinone-8: 2 protons) (periplasm) (EC 1.18.99.1), encoded by (hyaB [b0973] and hyaC [b0974] and hyaA [b0972]) or (hybC [b2994] and hybO [b2997] and hybA [b2996] and hybB [b2995]).
- 2-Demethylmenaquinol 8 [cytosol] + Dimethyl sulfoxide [periplasm] → 2-Demethylmenaquinone 8 [cytosol] + Dimethyl sulfide [periplasm] + H2O [periplasm]. Dimethyl sulfoxide reductase (Demethylmenaquinol 8) (periplasm), encoded by torZ [b1872] and torY [b1873].
- 2-Demethylmenaquinone 8 [cytosol] + 4 H+ [cytosol] + Nicotinamide adenine dinucleotide - reduced [cytosol] → 2-Demethylmenaquinol 8 [cytosol] + 3 H+ [periplasm] + Nicotinamide adenine dinucleotide [cytosol]. NADH dehydrogenase (demethylmenaquinone-8 & 3 protons) (periplasm) (EC 1.6.5.3), encoded by nuoK [b2279] and nuoM [b2277] and nuoF [b2284] and nuoH [b2282] and nuoL [b2278] and nuoA [b2288] and nuoN [b2276] and nuoB [b2287] and nuoG [b2283] and nuoI [b2281] and nuoC [b2286] and nuoJ [b2280] and nuoE [b2285].
- H+ + Menaquinone 8 + Nicotinamide adenine dinucleotide - reduced → Menaquinol 8 + Nicotinamide adenine dinucleotide in the cytosol. NADH dehydrogenase (menaquinone-8 & 0 protons), encoded by ndh [b1109] or yieF [b3713] or kefF [b0046] or wrbA [b1004].
- Dimethyl sulfoxide + Menaquinol 8 → Dimethyl sulfide + H2O + Menaquinone 8 in the cytosol. Dimethyl sulfoxide reductase (Menaquinol 8), encoded by (ynfG [b1589] and ynfH [b1590] and ynfF [b1588] and ynfE [b1587]) or (dmsB [b0895] and dmsC [b0896] and dmsA [b0894]).
- Glycerol 3-phosphate + Menaquinone 8 → Dihydroxyacetone phosphate + Menaquinol 8 in the cytosol. Glycerol-3-phosphate dehydrogenase (menaquinone-8), encoded by glpC [b2243] and glpB [b2242] and glpA [b2241].
- H+ + Menaquinol 8 + Trimethylamine N-oxide → H2O + Menaquinone 8 + Trimethylamine in the cytosol. Trimethylamine N-oxide reductase (menaquinol 8), encoded by (dmsB [b0895] and dmsC [b0896] and dmsA [b0894]) or (ynfG [b1589] and ynfH [b1590] and ynfF [b1588] and ynfE [b1587]).
- Hydrogen [cytosol] + 2 H+ [cytosol] + Menaquinone 8 [cytosol] → 2 H+ [periplasm] + Menaquinol 8 [cytosol]. Hydrogenase (menaquinone8: 2 protons) (periplasm), encoded by (hyaB [b0973] and hyaC [b0974] and hyaA [b0972]) or (hybC [b2994] and hybO [b2997] and hybA [b2996] and hybB [b2995]).
- 2 H+ [cytosol] + Menaquinol 8 [cytosol] + Nitrate [cytosol] → H2O [cytosol] + 2 H+ [periplasm] + Menaquinone 8 [cytosol] + Nitrite [cytosol]. Nitrate reductase (Menaquinol-8) (periplasm), encoded by (narY [b1467] and narZ [b1468] and narW [b1466] and narV [b1465]) or (narG [b1224] and narI [b1227] and narJ [b1226] and narH [b1225]).
- L-Lactate + Menaquinone 8 → Menaquinol 8 + Pyruvate in the cytosol. L-Lactate dehydrogenase (menaquinone) (EC 1.1.2.3), encoded by (ykgE [b0306] and ykgG [b0308] and ykgF [b0307]) or lldD [b3605].
- H+ [periplasm] + Menaquinol 8 [cytosol] + Trimethylamine N-oxide [periplasm] → H2O [periplasm] + Menaquinone 8 [cytosol] + Trimethylamine [periplasm]. Trimethylamine N-oxide reductase (menaquinol 8) (periplasm), encoded by (torA [b0997] and torC [b0996]) or (torZ [b1872] and torY [b1873]).
- H+ + Menaquinone 8 + Nicotinamide adenine dinucleotide phosphate - reduced → Menaquinol 8 + Nicotinamide adenine dinucleotide phosphate in the cytosol. NADPH Quinone Reductase (Menaquinone-8), encoded by mdaB [b3028].
- Dimethyl sulfoxide [periplasm] + Menaquinol 8 [cytosol] → Dimethyl sulfide [periplasm] + H2O [periplasm] + Menaquinone 8 [cytosol]. Dimethyl sulfoxide reductase (Menaquinol 8) (periplasm), encoded by torZ [b1872] and torY [b1873].
- 4 H+ [cytosol] + Menaquinone 8 [cytosol] + Nicotinamide adenine dinucleotide - reduced [cytosol] → 3 H+ [periplasm] + Menaquinol 8 [cytosol] + Nicotinamide adenine dinucleotide [cytosol]. NADH dehydrogenase (menaquinone-8 & 3 protons) (periplasm) (EC 1.6.5.3), encoded by nuoK [b2279] and nuoM [b2277] and nuoF [b2284] and nuoH [b2282] and nuoL [b2278] and nuoA [b2288] and nuoN [b2276] and nuoB [b2287] and nuoG [b2283] and nuoI [b2281] and nuoC [b2286] and nuoJ [b2280] and nuoE [b2285].
- 2 H+ [cytosol] + Menaquinol 8 [cytosol] + 0.5 O2 [cytosol] → H2O [cytosol] + 2 H+ [periplasm] + Menaquinone 8 [cytosol]. Cytochrome oxidase bd (menaquinol-8: 2 protons) (periplasm), encoded by appC [b0978] and appB [b0979].
- Formate [periplasm] + 2 H+ [cytosol] + Menaquinone 8 [cytosol] → CO2 [periplasm] + H+ [periplasm] + Menaquinol 8 [cytosol]. Formate Dehydrogenase (menaquinone-8) (periplasm), encoded by (fdnG [b1474] and fdnI [b1476] and fdnH [b1475]) or (fdoH [b3893] and fdoG [b3894] and fdoI [b3892]).
- Menaquinol 8 + 2 O2 → 2 H+ + Menaquinone 8 + 2 Superoxide anion in the cytosol. Quinol monooxygenase (menaquinol 8), encoded by ygiN [b3029].